2702.454 (emmamglass/bacterialvaginosis_interactions): Glyoxylate and dicarboxylate metabolism
Organism: Gardnerella vaginalis
3 reactions and 4 genes.
The model file names no subsystems; reactions are grouped by the subsystem or pathway that their identifiers have in BiGG, VMH, KEGG or MetaCyc, so a group may be only a fragment of its pathway.
Identifiers like cgy:CGLY_10085 are KEGG genes, often of other species, which seem to stand in for this genome's matching genes.

1. Phosphoglycolate Phosphatase, Glyoxysomal (rxn35247_c), EC 3.1.3.18
   2-Phosphoglycolate + H2O => Phosphate + Glycolate  (cytosol)
   Genes: cgy:CGLY_10085 or gvh:HMPREF9231_0751

2. Formyltetrahydrofolate Hydrolase (rxn32194_c), EC 3.5.1.10
   H2O + 10-Formyltetrahydrofolate <=> Formate + H+ + Tetrahydrofolate  (cytosol)
   Genes: hae:halTADL_3051

3. 1,2-Ethanediol:Nad+ Oxidoreductase (rxn01305_c), EC 1.1.1.77
   1,2-Ethanediol + NAD <=> NADH + H+ + Glycolaldehyde  (cytosol)
   Genes: gvh:HMPREF9231_0868